Cysteine and methionine metabolism in Helicobacter pylori UM066
Subsystem of 1321940.5 (emmamglass/PATHGENN), a genome-scale metabolic model of Helicobacter pylori UM066. It holds 19 reactions and 27 genes.
The model file names no subsystems; reactions are grouped by the subsystem or pathway that their identifiers have in BiGG, VMH, KEGG or MetaCyc, so a group may be only a fragment of its pathway.
Identifiers like hpo:HMPREF4655_21400 are KEGG genes, often of other species, which seem to stand in for this genome's matching genes.

1. Serine Acetyltransferase (rxn27109_c), EC 2.3.1.30
   Acetyl-CoA + L-Serine <=> O-Acetyl-L-serine + CoA  (cytosol)
   Genes: hpo:HMPREF4655_21400

2. Cysteine Synthase (rxn32343_c), EC 2.5.1.47, 2.5.1.65
   H2S + O-Acetyl-L-serine => Acetate + L-Cysteine  (cytosol)
   Genes: hpyu:K751_07095

3. CGT (rxn34671_c), EC 2.6.1.1, 2.6.1.3
   Mercaptopyruvate + L-Glutamate <=> L-Cysteine + 2-Oxoglutarate  (cytosol)
   Genes: hpyu:K751_04020

4. L-Cysteate:2-oxoglutarate aminotransferase (rxn33740_c), EC 2.6.1.1
   L-Cysteate + 2-Oxoglutarate <=> 3-Sulfopyruvate + L-Glutamate  (cytosol)
   Genes: hpyu:K751_04020

5. 3-Sulfino-L-Alanine:2-Oxoglutarate Aminotransferase (rxn33295_c), EC 2.6.1.1
   3-Sulfinoalanine + 2-Oxoglutarate <=> 3-Sulfinopyruvate + L-Glutamate  (cytosol)
   Genes: hpyu:K751_04020

6. 2-keto-4-methylthiobutyrate transamination (rxn32249_c), EC 2.6.1.5, 2.6.1.57
   4-methylthio 2-oxobutyrate + L-Glutamate <=> 2-Oxoglutarate + L-Methionine  (cytosol)
   Genes: mdv:C5Q96_00430

7. 5-Methyltetrahydrofolate:L-homocysteine S-methyltransferase (rxn35345_c), EC 2.1.1.13
   5-Methyltetrahydrofolate + Homocysteine <=> L-Methionine + Tetrahydrofolate  (cytosol)
   Genes: daa:AKL17_2636

8. Methionine Adenosyltransferase (rxn28979_c), EC 2.5.1.6
   H2O + ATP + L-Methionine => Phosphate + PPi + S-Adenosyl-L-methionine + H+  (cytosol)
   Genes: hpyu:K751_06480

9. DNA (cytosine-5-)-methyltransferase (rxn35283_c), EC 2.1.1.37
   DNA cytosine + S-Adenosyl-L-methionine <=> DNA 5-methylcytosine + S-Adenosyl-homocysteine + H+  (cytosol)
   Genes: hcn:HPB14_00245 or leq:BCB68_09495 or kan:IMCC3317_00230 or echg:FY206_05140 or mbh:MMB_0688 or sgq:SGLAD_v1c04160 or hpyu:K751_05135 or cis:CINS_0044 or gle:CJD39_08640 or hca:HPPC18_00245 or hpyu:K751_08045 or ank:AnaeK_3948 or hpyu:K751_02030 or hpyu:K751_07430

10. S-Adenosyl-L-homocysteine homocysteinylribohydrolase (rxn00143_c), EC 3.2.2.9
   H2O + S-Adenosyl-homocysteine <=> S-Ribosylhomocysteine + Adenine  (cytosol)
   Genes: hpyu:K751_07190

11. 5'-methylthioadenosine nucleosidase (rxn30734_c), EC 3.2.2.16, 3.2.2.9
   H2O + 5-Methylthioadenosine <=> 5-Methylthio-D-ribose + Adenine  (cytosol)
   Genes: hpyu:K751_07190

12. S-(5-deoxy-D-ribos-5-yl)-L-homocysteine homocysteine-lyase[(4S)-4,5-dihydroxypentan-2,3-dione-forming] (rxn14169_c), EC 4.4.1.21
   S-Ribosylhomocysteine => N-(3-Oxododecanoyl)homoserine lactone + Homocysteine  (cytosol)
   Genes: hpyu:K751_07105

13. L-Cysteine Hydrogen-Sulfide-Lyase (Deaminating; Pyruvate-Forming) (rxn33352_c), EC 4.1.99.1, 4.4.1.1, 4.4.1.28
   H2O + L-Cysteine => H2S + NH3 + Pyruvate + H+  (cytosol)
   Genes: hpyu:K751_07100

14. L-Cystine L-Cysteine-Lyase (Deaminating) (rxn01735_c), EC 4.4.1.1, 4.4.1.8
   L-Cystine + H2O <=> Thiocysteine + NH3 + Pyruvate  (cytosol)
   Genes: hpyu:K751_07100

15. L-Serine hydro-lyase (deaminating) (rxn00426_c), EC 4.3.1.17
   L-Serine <=> Dehydroalanine + H2O  (cytosol)
   Genes: hpp:HPP12_0130 or hpyu:K751_08470

16. Beta-cystathionase (rxn30634_c), EC 4.4.1.8
   (2R)-2-azaniumyl-4-{[(2R)-2-azaniumyl-2-carboxylatoethyl]sulfanyl}butanoate + H2O => NH3 + Pyruvate + Homocysteine  (cytosol)
   Genes: hpyu:K751_07100

17. 5-Methylthio-5-deoxy-D-ribose-1-phosphate ketol-isomerase (rxn03057_c), EC 5.3.1.23
   methylthioribose-1-phosphate <=> methylthioribulose-1-phosphate  (cytosol)
   Genes: aae:aq_2114

18. Putrescine Aminopropyltransferase (rxn28988_c), EC 2.5.1.16
   Putrescine + S-Adenosylmethioninamine <=> H+ + 5-Methylthioadenosine + Spermidine  (cytosol)
   Genes: hpyu:K751_04880

19. S-Adenosylmethioninamine:Spermidine 3-Aminopropyltransferase (rxn34576_c), EC 2.5.1.16, 2.5.1.22
   Spermine + H+ + 5-Methylthioadenosine <=> Spermidine + S-Adenosylmethioninamine  (cytosol)
   Genes: hpyu:K751_04880

Genes: hcn:HPB14_00245, leq:BCB68_09495, kan:IMCC3317_00230, echg:FY206_05140, mbh:MMB_0688, sgq:SGLAD_v1c04160, hpyu:K751_05135, cis:CINS_0044, gle:CJD39_08640, hca:HPPC18_00245, hpyu:K751_08045, ank:AnaeK_3948, hpyu:K751_02030, hpyu:K751_07430, hpo:HMPREF4655_21400, hpyu:K751_07105, hpyu:K751_04020, daa:AKL17_2636, hpyu:K751_06480, hpyu:K751_07190, hpp:HPP12_0130, hpyu:K751_08470, hpyu:K751_07100, hpyu:K751_04880, hpyu:K751_07095, aae:aq_2114, mdv:C5Q96_00430